# Cardiolipin Biosynthesis CL(i-13:0/i-20:0/i-20:0/a-21:0) (SMP0059769, PW060713)

Organism: Homo sapiens
Category: Disease

## Summary
Cardiolipin (CL) is an important component of the inner mitochondrial membrane where it constitutes about 20% of the total lipid composition. It is essential for the optimal function of numerous enzymes that are involved in mitochondrial energy metabolism. (Wikipedia) Cardiolipin biosynthesis occurs mainly in the mitochondria, but there also exists an alternative synthesis route for CDP-diacylglycerol that takes place in the endoplasmic reticulum. This second route may supplement this pathway. All membrane-localized enzymes are coloured dark green in the image. First, dihydroxyacetone phosphate (or glycerone phosphate) from glycolysis is used by the cytosolic enzyme glycerol-3-phosphate dehydrogenase [NAD(+)] to synthesize sn-glycerol 3-phosphate. Second, the mitochondrial outer membrane enzyme glycerol-3-phosphate acyltransferase esterifies an acyl-group to the sn-1 position of sn-glycerol 3-phosphate to form 1-acyl-sn-glycerol 3-phosphate (lysophosphatidic acid or LPA). Third, the enzyme 1-acyl-sn-glycerol-3-phosphate acyltransferase converts LPA into phosphatidic acid (PA or 1,2-diacyl-sn-glycerol 3-phosphate) by esterifying an acyl-group to the sn-2 position of the glycerol backbone. PA is then transferred to the inner mitochondrial membrane to continue cardiolipin synthesis. Fourth, magnesium-dependent phosphatidate cytidylyltransferase catalyzes the conversion of PA into CDP-diacylglycerol. Fifth, CDP-diacylglycerol--glycerol-3-phosphate 3-phosphatidyltransferase synthesizes phosphatidylglycerophosphate (PGP). Sixth, phosphatidylglycerophosphatase and protein-tyrosine phosphatase dephosphorylates PGP to form phosphatidylglycerol (PG). Last, cardiolipin synthase catalyzes the synthesis of cardiolipin by transferring a phosphatidyl group from a second CDP-diacylglycerol to PG. It requires a divalent metal cation cofactor. Newly synthesized cardiolipins undergo remodeling, a process carried out by the enzyme tafazzin. A mutated tafazzin gene disrupts this post-synthetic remodeling and causes Barth syndrome (BTHS), an X-linked human disease (PMID: 16973164). BTHS patients seem to lack acyl specificity and consequently, many potential cardiolipin species can exist (PMID: 16226238).

## Reactions and transport
1. NADH + Dihydroxyacetone phosphate + Hydrogen Ion => NAD + Glycerol 3-phosphate; catalyst: Glycerol-3-phosphate dehydrogenase [NAD(+)], cytoplasmic (GPD1)
2. Isotridecanoyl-CoA + Glycerol 3-phosphate => Coenzyme A + LPA(i-13:0/0:0); catalyst: Glycerol-3-phosphate acyltransferase 1, mitochondrial (GPAM)
3. LPA(i-13:0/0:0) + Isoeicosanoyl-CoA => Coenzyme A + PA(i-13:0/i-20:0); catalyst: 1-acyl-sn-glycerol-3-phosphate acyltransferase epsilon (AGPAT5)
4. Cytidine triphosphate + PA(i-13:0/i-20:0) => CDP-DG(i-13:0/i-20:0) + Pyrophosphate; catalyst: Phosphatidate cytidylyltransferase 2 (CDS2); EC 2.7.7.41
5. CDP-DG(i-13:0/i-20:0) + Glycerol 3-phosphate => Cytidine monophosphate + PGP(i-13:0/i-20:0); catalyst: CDP-diacylglycerol--glycerol-3-phosphate 3-phosphatidyltransferase, mitochondrial (PGS1); EC 2.7.8.5
6. Water + PGP(i-13:0/i-20:0) => PG(i-13:0/i-20:0) + Phosphate; catalyst: Phosphatidylglycerophosphatase and protein-tyrosine phosphatase 1 (PTPMT1)
7. PG(i-13:0/i-20:0) + CDP-DG(i-20:0/a-21:0) => Cytidine monophosphate + CL(i-13:0/i-20:0/i-20:0/a-21:0); catalyst: Cardiolipin synthase (CRLS1)

## Linked pathways
Glycolysis via Dihydroxyacetone phosphate

## Proteins
Phosphatidate cytidylyltransferase 2 (CDS2, O95674); Cardiolipin synthase (CRLS1, Q9UJA2); CDP-diacylglycerol--glycerol-3-phosphate 3-phosphatidyltransferase, mitochondrial (PGS1, Q32NB8); Glycerol-3-phosphate acyltransferase 1, mitochondrial (GPAM, Q9HCL2); Glycerol-3-phosphate dehydrogenase [NAD(+)], cytoplasmic (GPD1, P21695); Phosphatidylglycerophosphatase and protein-tyrosine phosphatase 1 (PTPMT1, Q8WUK0); 1-acyl-sn-glycerol-3-phosphate acyltransferase epsilon (AGPAT5, Q9NUQ2)

## Metabolites
CDP-DG(i-13:0/i-20:0); CDP-DG(i-20:0/a-21:0); CL(i-13:0/i-20:0/i-20:0/a-21:0); Coenzyme A; Cytidine monophosphate; Cytidine triphosphate; Dihydroxyacetone phosphate; Glycerol 3-phosphate; Hydrogen Ion; Isoeicosanoyl-CoA; Isotridecanoyl-CoA; LPA(i-13:0/0:0); NAD; NADH; PA(i-13:0/i-20:0); PG(i-13:0/i-20:0); PGP(i-13:0/i-20:0); Phosphate; Pyrophosphate; Water

## References
PMID 16678169, PMID 21173190, PMID 22409430, PMID 18238778, PMID 16460752, PMID 24549054, PMID 7772607, PMID 14702039, PMID 17974005